One subsystem of C_acetobutylicum (DriesClose/Validation-PaRMMoSaHN), a genome-scale metabolic model of an organism or community that the file does not name: 6 reactions and 10 genes.

- Phosphate + Acetyl-CoA <-> CoA + Acetylphosphate in the cytosol. acetyl-CoA:phosphate acetyltransferase (EC 2.3.1.8), encoded by BCPNCO_08995.
- ATP + Acetate <-> ADP + Acetylphosphate in the cytosol. ATP:acetate phosphotransferase (EC 2.7.2.1), encoded by BCPNCO_09000.
- 2 Acetyl-CoA <-> CoA + Acetoacetyl-CoA in the cytosol. Acetyl-CoA:acetyl-CoA C-acetyltransferase (EC 2.3.1.16, 2.3.1.9), encoded by BCPNCO_14705 or BCPNCO_19510.
- Butyryl-CoA + Acetoacetate <-> Acetoacetyl-CoA + Butyrate in the cytosol. Butanoyl-CoA:acetoacetate CoA-transferase (EC 2.8.3.9), encoded by BCPNCO_19940 and BCPNCO_19945.
- 2 NADH + Crotonyl-CoA + 2 Oxidizedferredoxin -> 2 NAD + Butyryl-CoA + 2 Reducedferredoxin in the cytosol. Butyryl-CoA dehydrogenase (Etf complex) (EC 1.3.1.109), encoded by (BCPNCO_12975 or BCPNCO_13890) and (BCPNCO_12980 or BCPNCO_13895).
- Acetyl-CoA + Butyryl-CoA <-> CoA + 3-Oxohexanoyl-CoA in the cytosol. butanoyl-CoA:acetyl-CoA C-butanoyltransferase (EC 2.3.1.9, 2.3.1.16), encoded by BCPNCO_14705 or BCPNCO_19510.

Genes: BCPNCO_08995, BCPNCO_14705, BCPNCO_19510, BCPNCO_09000, BCPNCO_19940, BCPNCO_19945, BCPNCO_12975, BCPNCO_13890, BCPNCO_12980, BCPNCO_13895

Subsystem: L-lysine fermentation to acetate and butanoate